Model Exported from COBRA Toolbox (emilpaulitz/PCM): MetaCyc:glycolysis II (from fructose 6-phosphate)
Organism: Arabidopsis thaliana
10 reactions and 31 genes.

reaction | equation | compartment | EC | gene rule | PMID
R00658: 2-phospho-D-glycerate hydro-lyase (phosphoenolpyruvate-forming) | 2-Phosphoglycerate <-> H2O, water + Phosphoenolpyruvate | chloroplast | 4.2.1.11 | KIW84_010695 or lcl_JAMSHJ010000001.1_prot_KAI5441328.1_1004 | -
R00762: D-Fructose-1,6-bisphosphate 1-phosphohydrolase | H2O, water + Fructose 1,6-bisphosphate -> Orthophosphate + 2 H+, proton + D-Fructose 6-phosphate | chloroplast | 3.1.3.11 | KIW84_034367 or lcl_JAMSHJ010000003.1_prot_KAI5429751.1_6141 | -
R00756: ATP:D-fructose-6-phosphate 1-phosphotransferase | Adenosine 5-triphosphate + H+, proton + D-Fructose 6-phosphate -> Adenosine 5-diphosphate + Fructose 1,6-bisphosphate | chloroplast | 2.7.1.11 | KIW84_023017 or KIW84_043441 or KIW84_064640 or lcl_JAMSHJ010000004.1_prot_KAI5419269.1_4945 or lcl_JAMSHJ010000006.1_prot_KAI5399357.1_6711 | -
R01512: ATP:3-phospho-D-glycerate 1-phosphotransferase | Adenosine 5-triphosphate + 3-Phosphoglycerate <-> Adenosine 5-diphosphate + 3-Phospho-D-glyceroyl phosphate | chloroplast | 2.7.2.3 | KIW84_010283 or lcl_JAMSHJ010000001.1_prot_KAI5440752.1_428 or lcl_JAMSHJ010000001.1_prot_KAI5440753.1_429 or lcl_JAMSHJ010000001.1_prot_KAI5440754.1_430 | -
PyrK_h: Pyr kinase | Adenosine 5-diphosphate + Phosphoenolpyruvate + H+, proton -> Adenosine 5-triphosphate + Pyruvate | chloroplast | 2.7.1.40 | (lcl_JAMSHJ010000001.1_prot_KAI5443860.1_3535 and lcl_JAMSHJ010000006.1_prot_KAI5397783.1_5136) or (lcl_JAMSHJ010000006.1_prot_KAI5397783.1_5136 and lcl_JAMSHJ010000001.1_prot_KAI5443859.1_3536) | -
R00199: ATP:pyruvate,water phosphotransferase | H2O, water + Adenosine 5-triphosphate + Pyruvate -> Orthophosphate + Adenosine 5-monophosphate + Phosphoenolpyruvate + 2 H+, proton | chloroplast | 2.7.9.2 | GRMZM2G412611_T01.CDS | -
R01061: D-glyceraldehyde-3-phosphate:NAD+ oxidoreductase (phosphorylating) | NAD+ + Orthophosphate + Glyceraldehyde 3-phosphate <-> NADH + H+, proton + 3-Phospho-D-glyceroyl phosphate | chloroplast | 1.2.1.12, 1.2.1.59 | lcl_JAMSHJ010000001.1_prot_KAI5440765.1_441 or lcl_JAMSHJ010000003.1_prot_KAI5425601.1_1991 | -
R01068: D-fructose-1,6-bisphosphate D-glyceraldehyde-3-phosphate-lyase (glycerone-phosphate-forming) | Fructose 1,6-bisphosphate <-> 4 H+, proton + Dihydroxyacetone phosphate + Glyceraldehyde 3-phosphate | chloroplast | 4.1.2.13 | KIW84_065976 or KIW84_074187 or KIW84_074188 or lcl_JAMSHJ010000006.1_prot_KAI5401327.1_8680 or lcl_JAMSHJ010000007.1_prot_KAI5388394.1_5990 or lcl_JAMSHJ010000007.1_prot_KAI5388395.1_5992 or lcl_JAMSHJ010000007.1_prot_KAI5388396.1_5991 | -
R01015: D-glyceraldehyde-3-phosphate aldose-ketose-isomerase | Glyceraldehyde 3-phosphate <-> Dihydroxyacetone phosphate | chloroplast | 5.3.1.1 | KIW84_031555 or lcl_JAMSHJ010000003.1_prot_KAI5425780.1_2170 | -
R01518: D-phosphoglycerate 2,3-phosphomutase | 2-Phosphoglycerate <-> 3-Phosphoglycerate | chloroplast | 5.4.2.11, 5.4.2.12 | lcl_JAMSHJ010000005.1_prot_KAI5407947.1_5741 or lcl_JAMSHJ010000005.1_prot_KAI5407948.1_5740 or lcl_JAMSHJ010000007.1_prot_KAI5384409.1_2005 | -